BiGGr 562_58460: Reactions with no subsystem (part 2 of 4)
Organism: Escherichia coli (genome 562.58460)
580 reactions and 255 genes.

- hydron + NADPH(4-) + Trans-octadec-2-enoyl-[acyl-carrier protein] → NADP(3-) + Octadecanoyl-ACP (n-C18:0ACP) in the cytosol. Enoyl-[acyl-carrier-protein] reductase (NADPH) (n-C18:0), encoded by OEPKEBMM_02431.
- 3-Oxohexadecanoyl-[acyl-carrier protein] + hydron + NADPH(4-) ⇌ R-3-hydroxypalmitoyl-[acyl-carrier protein] + NADP(3-) in the cytosol. 3-oxoacyl-[acyl-carrier-protein] reductase (n-C16:0), encoded by OEPKEBMM_02624.
- R-3-hydroxypalmitoyl-[acyl-carrier protein] → water + Trans-Hexadec-2-enoyl-[acyl-carrier protein] in the cytosol. 3-hydroxyacyl-[acyl-carrier-protein] dehydratase (n-C16:0), encoded by OEPKEBMM_02761 or OEPKEBMM_03588.
- hydron + NADPH(4-) + Trans-Hexadec-2-enoyl-[acyl-carrier protein] → NADP(3-) + Palmitoyl-ACP (n-C16:0ACP) in the cytosol. Enoyl-[acyl-carrier-protein] reductase (NADPH) (n-C16:0), encoded by OEPKEBMM_02431.
- hydron + Malonyl-[acyl-carrier protein] + Palmitoyl-ACP (n-C16:0ACP) → 3-Oxooctadecanoyl-[acyl-carrier protein] + Acyl carrier protein + carbon dioxide in the cytosol. 3-oxoacyl-[acyl-carrier-protein] synthase (n-C18:0), encoded by OEPKEBMM_02622 or OEPKEBMM_01341.
- 3-Oxooctadecanoyl-[acyl-carrier protein] + hydron + NADPH(4-) ⇌ (R)-3-Hydroxyoctadecanoyl-[acyl-carrier protein] + NADP(3-) in the cytosol. 3-oxoacyl-[acyl-carrier-protein] reductase (n-C18:0), encoded by OEPKEBMM_02624.
- (R)-3-Hydroxyoctadecanoyl-[acyl-carrier protein] → water + Trans-octadec-2-enoyl-[acyl-carrier protein] in the cytosol. 3-hydroxyacyl-[acyl-carrier-protein] dehydratase (n-C18:0), encoded by OEPKEBMM_02761 or OEPKEBMM_03588.
- 0.000223 (6R)-10-formyltetrahydrofolate(2-) [cytosol] + 2.6e-05 di-mu-sulfido-diiron(2+) [cytosol] + 0.000223 3-(all-trans-octaprenyl)benzene-1,2-diol [cytosol] + 0.00026 tetra-mu3-sulfido-tetrairon(2+) [cytosol] + 0.513689 L-alanine [cytosol] + 0.000223 (S)-S-adenosyl-L-methionine [cytosol] + 0.295792 L-argininium(1+) [cytosol] + 0.241055 L-asparagine [cytosol] + 0.241055 L-aspartate(1-) [cytosol] + 75.5522 ATP(4-) [cytosol] + 2e-06 biotinate [cytosol] + 0.005205 calcium(2+) [cytosol] + 0.005205 chloride [cytosol] + 0.000576 coenzyme A(4-) [cytosol] + 2.5e-05 cobalt(2+) [cytosol] + 0.133508 CTP(4-) [cytosol] + 0.000709 copper(2+) [cytosol] + 0.09158 L-cysteine zwitterion [cytosol] + 0.026166 dATP(4-) [cytosol] + 0.027017 dCTP(4-) [cytosol] + 0.027017 dGTP(4-) [cytosol] + 0.026166 dTTP(4-) [cytosol] + 0.000223 Flavin adenine dinucleotide oxidized [cytosol] + 0.006715 iron(2+) [cytosol] + 0.007808 iron(3+) [cytosol] + 0.26316 L-glutamine [cytosol] + 0.26316 L-glutamate(1-) [cytosol] + 0.612638 glycine [cytosol] + 0.215096 GTP(4-) [cytosol] + 70.0288 water [cytosol] + 0.094738 L-histidine zwitterion [cytosol] + 0.290529 L-isoleucine zwitterion [cytosol] + 0.195193 potassium(1+) [cytosol] + 0.019456 (KDO)2-lipid IVA(6-) [extracellular space] + 0.450531 L-leucine zwitterion [cytosol] + 0.343161 L-lysinium(1+) [cytosol] + 0.153686 L-methionine [cytosol] + 0.008675 magnesium(2+) [cytosol] + 0.000223 (6R)-5,10-methylenetetrahydrofolate(2-) [cytosol] + 0.000691 manganese(2+) [cytosol] + 7e-06 molybdate [cytosol] + 0.013894 Two disacharide linked murein units, pentapeptide crosslinked tetrapeptide (A2pm->D-ala) (middle of chain) [periplasm] + 0.001831 NAD(1-) [cytosol] + 0.000447 NADP(3-) [cytosol] + 0.013013 ammonium [cytosol] + 0.000323 nickel(2+) [cytosol] + 0.063814 1,2-dihexadecanoyl-sn-glycero-3-phosphoethanolamine zwitterion [periplasm] + 0.075214 Phosphatidylethanolamine (dihexadec-9enoyl, n-C16:1) [periplasm] + 0.185265 L-phenylalanine zwitterion [cytosol] + 0.000223 ferroheme b(2-) [cytosol] + 0.221055 L-proline [cytosol] + 0.000223 pyridoxal 5'-phosphate(2-) [cytosol] + 0.000223 riboflavin [cytosol] + 0.215792 L-serine [cytosol] + 0.000223 siroheme(8-) [cytosol] + 0.004338 sulfate [cytosol] + 9.8e-05 succinyl-CoA(5-) [cytosol] + 0.000223 (6S)-5,6,7,8-tetrahydrofolate(2-) [cytosol] + 0.000223 thiamine(1+) diphosphate(3-) [cytosol] + 0.253687 L-threonine zwitterion [cytosol] + 0.056843 L-tryptophan zwitterion [cytosol] + 0.137896 L-tyrosine [cytosol] + 5.5e-05 ditrans,polycis-undecaprenyl diphosphate(3-) [cytosol] + 0.144104 UTP(4-) [cytosol] + 0.423162 L-valine zwitterion [cytosol] + 0.000341 zinc(2+) [cytosol] → 75.3772 ADP(3-) [cytosol] + 75.3772 hydron [cytosol] + 75.3732 hydrogenphosphate [cytosol] + 0.773903 diphosphate(3-) [cytosol]. Biomass reaction, no gene assigned.
- hydron + Phosphatidylserine (dihexadecanoyl, n-C16:0) → carbon dioxide + 1,2-dihexadecanoyl-sn-glycero-3-phosphoethanolamine zwitterion in the cytosol. Phosphatidylserine decarboxylase (n-C16:0), encoded by OEPKEBMM_03978.
- hydron + Phosphatidylserine (dihexadec-9-enoyl, n-C16:1) → carbon dioxide + Phosphatidylethanolamine (dihexadec-9enoyl, n-C16:1) in the cytosol. Phosphatidylserine decarboxylase (n-C16:1), encoded by OEPKEBMM_03978.
- 2 (S)-S-adenosyl-L-methionine + Phosphatidylethanolamine (dihexadec-9enoyl, n-C16:1) → 2 S-adenosyl-L-homocysteine zwitterion + Cyclopropane phosphatidylethanolamine (dihexadec-9,10-cyclo-anoyl, n-C16:0 cyclo) + 2 hydron in the cytosol. Cyclopropane fatty acid synthase (Phosphatidylethanolamine, n-C16:0), encoded by OEPKEBMM_02044.
- Ecoli_panGEMs__C00821 + (S)-S-adenosyl-L-methionine ⇌ Ecoli_panGEMs__C03391 + S-adenosyl-L-homocysteine zwitterion in the cytosol. S-adenosyl-L-methionine:adenine in DNA N6-methyltransferase, encoded by OEPKEBMM_02239.
- hydron + Phosphatidylserine (dioctadecanoyl, n-C18:0) → carbon dioxide + 1,2-distearoylphosphatidylethanolamine zwitterion in the cytosol. Phosphatidylserine decarboxylase (n-C18:0), encoded by OEPKEBMM_03978.
- Flavin adenine dinucleotide oxidized + hydron + NADPH(4-) → FADH2(2-) + NADP(3-) in the cytosol. FAD reductase, encoded by OEPKEBMM_00941 and OEPKEBMM_00942.
- FADH2(2-) + 2 Fe-enterobactin → 2 enterobactin + Flavin adenine dinucleotide oxidized + 2 iron(2+) + 2 hydron in the cytosol. Fe-enterobactin reduction (Fe(III)-unloading), no gene assigned.
- ATP(4-) + FADH2(2-) + 2 iron(2+) + water + SufBCD scaffold complex + 2 SufSE with bound sulfur → ADP(3-) + Flavin adenine dinucleotide oxidized + 7 hydron + hydrogenphosphate + SufBCD with bound [2Fe-2S] cluster + 2 SufSE sulfur acceptor complex in the cytosol. SUF [2Fe-2S] Synthesis, encoded by OEPKEBMM_02024 and OEPKEBMM_02021 and OEPKEBMM_02023 and OEPKEBMM_02022 and OEPKEBMM_02025.
- 4 hydron + SufBCD with bound [2Fe-2S] cluster → di-mu-sulfido-diiron(2+) + SufBCD scaffold complex in the cytosol. SUF [2Fe-2S] Transfer, encoded by OEPKEBMM_02022 and OEPKEBMM_02023 and OEPKEBMM_02020 and OEPKEBMM_02021.
- di-mu-sulfido-diiron(2+) + (S)-S-adenosyl-L-methionine + (4R,5S)-dethiobiotin(1-) → [2Fe-1S] desulfurated iron-sulfur cluster + biotinate + 5'-deoxyadenosine + hydron + L-methionine in the cytosol. Biotin synthase, encoded by OEPKEBMM_02985.
- [2Fe-1S] desulfurated iron-sulfur cluster + ATP(4-) + water + SufBCD scaffold complex + SufSE with bound sulfur → ADP(3-) + 5 hydron + hydrogenphosphate + SufBCD with bound [2Fe-2S] cluster + SufSE sulfur acceptor complex in the cytosol. SUF [2Fe-2S] regeneration, encoded by OEPKEBMM_02024 and OEPKEBMM_02025 and OEPKEBMM_02022 and OEPKEBMM_02023 and OEPKEBMM_02021.
- ATP(4-) + FADH2(2-) + 2 iron(2+) + water + SufBCD with bound [2Fe-2S] cluster + 2 SufSE with bound sulfur → ADP(3-) + Flavin adenine dinucleotide oxidized + 7 hydron + hydrogenphosphate + SufBCD with two bound [2Fe-2S] clusters + 2 SufSE sulfur acceptor complex in the cytosol. SUF [2Fe-2S] Synthesis II, encoded by OEPKEBMM_02024 and OEPKEBMM_02021 and OEPKEBMM_02023 and OEPKEBMM_02022 and OEPKEBMM_02025.
- FADH2(2-) + 2 hydron + SufBCD with two bound [2Fe-2S] clusters → Flavin adenine dinucleotide oxidized + SufBCD with bound [4Fe-4S] cluster in the cytosol. SUF [4Fe-4S] Reduction, encoded by OEPKEBMM_02022 and OEPKEBMM_02023 and OEPKEBMM_02021.
- 4 hydron + SufBCD with bound [4Fe-4S] cluster → tetra-mu3-sulfido-tetrairon(2+) + SufBCD scaffold complex in the cytosol. SUF [4Fe-4S] Transfer, encoded by OEPKEBMM_02022 and OEPKEBMM_02023 and OEPKEBMM_02020 and OEPKEBMM_02021.
- tetra-mu3-sulfido-tetrairon(2+) + 2 (S)-S-adenosyl-L-methionine + hydron + NAD(1-) + Octanoate (protein bound) → di-mu-sulfido-diiron(2+) + 2 5'-deoxyadenosine + 2 iron(2+) + Lipoate (protein bound) + 2 L-methionine + NADH(2-) in the cytosol. Lipoate synthase, encoded by OEPKEBMM_03129.
- FADH2(2-) + 2 iron(2+) + 2 IscS with bound sulfur + IscU scaffold protein → Flavin adenine dinucleotide oxidized + 6 hydron + 2 IscS sulfur acceptor protein + IscU with bound [2Fe-2S] cluster in the cytosol. ISC [2Fe-2S] Synthesis, encoded by OEPKEBMM_01144 and OEPKEBMM_01145.
- L-cysteine zwitterion + IscS sulfur acceptor protein → L-alanine + IscS with bound sulfur in the cytosol. ISC Cysteine desulfuration, encoded by OEPKEBMM_01144.
- IscS with bound sulfur + MoaD Protein with bound AMP + NADH(2-) → adenosine 5'-monophosphate(2-) + IscS sulfur acceptor protein + MoaD Protein with thiocarboxylate + NAD(1-) in the cytosol. MoaD sulfuration (nadh, assumed), encoded by OEPKEBMM_02976 and OEPKEBMM_01144.
- Cyclic pyranopterin monophosphate + copper(2+) + 2 MoaD Protein with thiocarboxylate → 5 hydron + 2 MoaD Protein with carboxylate + Molybdopterin in the cytosol. Molybdopterin synthase, encoded by OEPKEBMM_02975 and OEPKEBMM_02976.
- ATP(4-) + hydron + MoaD Protein with carboxylate → MoaD Protein with bound AMP + diphosphate(3-) in the cytosol. Molybdopterin synthase sulfurylase, encoded by OEPKEBMM_02932.
- ATP(4-) + hydron + Molybdopterin → Adenylated molybdopterin + diphosphate(3-) in the cytosol. Molybdopterin adenylyltransferase, encoded by OEPKEBMM_03752.
- Molybdenum cofactor + Adenylated molybdopterin → adenosine 5'-monophosphate(2-) + Bis-molybdenum cofactor + copper(2+) in the cytosol. Bis-molybdenum cofactor synthase, encoded by OEPKEBMM_02931.
- Bis-molybdenum cofactor + GTP(4-) + hydron → Bis-molybdopterin mono-guanine dinucleotide + diphosphate(3-) in the cytosol. Bis-molybdopterin guanine dinucleotide synthase (single GDP), encoded by OEPKEBMM_04304 or (OEPKEBMM_04304 and OEPKEBMM_04305).
- Bis-molybdopterin mono-guanine dinucleotide + GTP(4-) + hydron → Bis-molybdopterin guanine dinucleotide + diphosphate(3-) in the cytosol. Bis-molybdopterin guanine dinucleotide synthase, encoded by (OEPKEBMM_04304 and OEPKEBMM_04305) or OEPKEBMM_04304.
- Adenylated molybdopterin + Tungsten binding cofactor → adenosine 5'-monophosphate(2-) + Tungsten bispterin cofactor + copper(2+) in the cytosol. Tungsten bispterin cofactor synthase, encoded by OEPKEBMM_02931.
- Tungsten bispterin cofactor + GTP(4-) + hydron → Tungsten bispterin cofactor mono-guanine dinucleotide + diphosphate(3-) in the cytosol. Tungsten bispterin guanine dinucleotide synthase (single GDP), encoded by (OEPKEBMM_04304 and OEPKEBMM_04305) or OEPKEBMM_04304.
- Tungsten bispterin cofactor mono-guanine dinucleotide + GTP(4-) + hydron → Tungsten bispterin cofactor guanine dinucleotide + diphosphate(3-) in the cytosol. Tungsten bispterin guanine dinucleotide synthase, encoded by (OEPKEBMM_04304 and OEPKEBMM_04305) or OEPKEBMM_04304.
- 2 hydron + Adenylated molybdopterin + tungstate → adenosine 5'-monophosphate(2-) + copper(2+) + water + Tungsten binding cofactor in the cytosol. Tungsten pterin cofactor synthase, encoded by OEPKEBMM_02931.
- 2 hydron + molybdate + Adenylated molybdopterin → adenosine 5'-monophosphate(2-) + copper(2+) + water + Molybdenum cofactor in the cytosol. Molybdenum cofactor synthase, encoded by OEPKEBMM_02931.
- GTP(4-) + hydron + Molybdenum cofactor → Molybdopterin guanine dinucleotide + diphosphate(3-) in the cytosol. Molybdopterin guanine dinucleotide synthase, encoded by (OEPKEBMM_04304 and OEPKEBMM_04305) or OEPKEBMM_04304.
- CTP(4-) + hydron + Molybdenum cofactor → Molybdopterin cytosine dinucleotide + diphosphate(3-) in the cytosol. Molybdopterin cytidine dinucleotide synthase, encoded by OEPKEBMM_00840.
- hydron + NADH(2-) + Trans-Tetradec-2-enoyl-[acyl-carrier protein] → Myristoyl-ACP (n-C14:0ACP) + NAD(1-) in the cytosol. Enoyl-[acyl-carrier-protein] reductase (NADH) (n-C14:0), encoded by OEPKEBMM_02431.
- KDO(2)-lipid IV(A) with palmitoleoyl + Myristoyl-ACP (n-C14:0ACP) → Acyl carrier protein + Cold adapted KDO(2)-lipid (A) in the cytosol. Endotoxin Synthesis (myristoyl transferase), encoded by OEPKEBMM_01848.
- sn-glycerol 3-phosphate(2-) + Myristoyl-ACP (n-C14:0ACP) → 1-tetradecanoyl-sn-glycerol 3-phosphate + Acyl carrier protein in the cytosol. Glycerol-3-phosphate acyltransferase (C14:0), encoded by OEPKEBMM_02623 and OEPKEBMM_04111.
- 1-tetradecanoyl-sn-glycerol 3-phosphate + Myristoyl-ACP (n-C14:0ACP) → Acyl carrier protein + 1,2-dimyrsitoylphosphatidate(2-) in the cytosol. 1-tetradecanoyl-sn-glycerol 3-phosphate O-acyltransferase (n-C14:0), encoded by OEPKEBMM_00703.
- hydron + Malonyl-[acyl-carrier protein] + Myristoyl-ACP (n-C14:0ACP) → 3-Oxohexadecanoyl-[acyl-carrier protein] + Acyl carrier protein + carbon dioxide in the cytosol. 3-oxoacyl-[acyl-carrier-protein] synthase (n-C16:0), encoded by OEPKEBMM_01341 or OEPKEBMM_02622.
- water + Myristoyl-ACP (n-C14:0ACP) → Acyl carrier protein + hydron + tetradecanoate in the cytosol. Fatty-acyl-ACP hydrolase, encoded by OEPKEBMM_03334.
- hydron + NADPH(4-) + Trans-3-cis-9-palmitoleoyl-[acyl-carrier protein] → Cis-hexadec-9-enoyl-[acyl-carrier protein] (n-C16:1) + NADP(3-) in the cytosol. Enoyl-[acyl-carrier-protein] reductase (NADPH) (n-C16:1), encoded by OEPKEBMM_02431.
- sn-glycerol 3-phosphate(2-) + Cis-hexadec-9-enoyl-[acyl-carrier protein] (n-C16:1) → 1-hexadec-9-enoyl-sn-glycerol 3-phosphate + Acyl carrier protein in the cytosol. Glycerol-3-phosphate acyltransferase (C16:1), encoded by OEPKEBMM_02623 and OEPKEBMM_04111.
- 1-hexadec-9-enoyl-sn-glycerol 3-phosphate + Cis-hexadec-9-enoyl-[acyl-carrier protein] (n-C16:1) → Acyl carrier protein + 1,2-dihexadec-9-enoyl-sn-glycerol 3-phosphate in the cytosol. 1-hexadec-7-enoyl-sn-glycerol 3-phosphate O-acyltransferase (n-C16:1), encoded by OEPKEBMM_00703.
- water + Cis-hexadec-9-enoyl-[acyl-carrier protein] (n-C16:1) → Acyl carrier protein + hydron + palmitoleate in the cytosol. Fatty-acyl-ACP hydrolase, encoded by OEPKEBMM_03334.
- Dodecanoyl-ACP (n-C12:0ACP) + hydron + Malonyl-[acyl-carrier protein] → 3-Oxotetradecanoyl-[acyl-carrier protein] + Acyl carrier protein + carbon dioxide in the cytosol. 3-oxoacyl-[acyl-carrier-protein] synthase (n-C14:0), encoded by OEPKEBMM_01341 or OEPKEBMM_02622.
- hydron + NADPH(4-) + Trans-Dec-2-enoyl-[acyl-carrier protein] → Decanoyl-ACP (n-C10:0ACP) + NADP(3-) in the cytosol. Enoyl-[acyl-carrier-protein] reductase (NADPH) (n-C10:0), encoded by OEPKEBMM_02431.
- Decanoyl-ACP (n-C10:0ACP) + water → Acyl carrier protein + decanoate + hydron in the cytosol. Fatty-acyl-ACP hydrolase, encoded by OEPKEBMM_03334.
- hydron + NADH(2-) + Trans-3-cis-5-dodecenoyl-[acyl-carrier protein] → Cis-dodec-5-enoyl-[acyl-carrier protein] (n-C12:1) + NAD(1-) in the cytosol. Enoyl-[acyl-carrier-protein] reductase (NADH) (n-C12:1), encoded by OEPKEBMM_02431.
- precorrin-2(7-) + NAD(1-) → hydron + NADH(2-) + Sirohydrochlorin in the cytosol. Sirohydrochlorin dehydrogenase (NAD), encoded by OEPKEBMM_00377.
- hydron + Phosphatidylserine (ditetradec-7-enoyl, n-C14:1) → carbon dioxide + Phosphatidylethanolamine (ditetradec-7-enoyl, n-C14:1) in the cytosol. Phosphatidylserine decarboxylase (n-C14:1), encoded by OEPKEBMM_03978.
- hydron + NADH(2-) + Trans-Dec-2-enoyl-[acyl-carrier protein] → Decanoyl-ACP (n-C10:0ACP) + NAD(1-) in the cytosol. Enoyl-[acyl-carrier-protein] reductase (NADH) (n-C10:0), encoded by OEPKEBMM_02431.
- 5-amino-1-(5-phospho-D-ribosyl)imidazole + water + NAD(1-) → 4-amino-2-methyl-5-phosphonatooxymethylpyrimidine(2-) + 2 formate + 3 hydron + NADH(2-) in the cytosol. 4-amino-2-methyl-5-phosphomethylpyrimidine synthetase, encoded by OEPKEBMM_04162.
- hydron + NADH(2-) + Trans-Dodec-2-enoyl-[acyl-carrier protein] → Dodecanoyl-ACP (n-C12:0ACP) + NAD(1-) in the cytosol. Enoyl-[acyl-carrier-protein] reductase (NADH) (n-C12:0), encoded by OEPKEBMM_02431.
- Dodecanoyl-ACP (n-C12:0ACP) + sn-glycerol 3-phosphate(2-) → 1-lauroyl-sn-glycerol 3-phosphate(2-) + Acyl carrier protein in the cytosol. Glycerol-3-phosphate acyltransferase (C12:0), encoded by OEPKEBMM_02623 and OEPKEBMM_04111.
- Dodecanoyl-ACP (n-C12:0ACP) + water → Acyl carrier protein + dodecanoate + hydron in the cytosol. Fatty-acyl-ACP hydrolase, encoded by OEPKEBMM_03334.
- 2-Acyl-sn-glycero-3-phosphoethanolamine (n-C12:0) + ATP(4-) + dodecanoate → adenosine 5'-monophosphate(2-) + Phosphatidylethanolamine (didodecanoyl, n-C12:0) + diphosphate(3-) in the cytosol. 2-acyl-glycerophospho-ethanolamine acyltransferase (n-C12:0), encoded by OEPKEBMM_00870.
- 2-Acyl-sn-glycero-3-phosphoglycerol (n-C12:0) + ATP(4-) + dodecanoate → adenosine 5'-monophosphate(2-) + Phosphatidylglycerol (didodecanoyl, n-C12:0) + diphosphate(3-) in the cytosol. 2-acyl-glycerophospho-glycerol acyltransferase (n-C12:0), encoded by OEPKEBMM_00870.
- hydron + NADH(2-) + Trans-Hexadec-2-enoyl-[acyl-carrier protein] → NAD(1-) + Palmitoyl-ACP (n-C16:0ACP) in the cytosol. Enoyl-[acyl-carrier-protein] reductase (NADH) (n-C16:0), encoded by OEPKEBMM_02431.
- water + Palmitoyl-ACP (n-C16:0ACP) → Acyl carrier protein + hydron + hexadecanoate in the cytosol. Fatty-acyl-ACP hydrolase, encoded by OEPKEBMM_03334.
- hydron + NADPH(4-) + Trans-Tetradec-2-enoyl-[acyl-carrier protein] → Myristoyl-ACP (n-C14:0ACP) + NADP(3-) in the cytosol. Enoyl-[acyl-carrier-protein] reductase (NADPH) (n-C14:0), encoded by OEPKEBMM_02431.
- hydron + Myristoyl-ACP (n-C14:0ACP) + hydrogenphosphate → Acyl carrier protein + Tetradecanoyl-phosphate (n-C14:0) in the cytosol. Acyl-(acyl carrier protein):phosphate acyltransferase (C14:0), encoded by OEPKEBMM_02623 and OEPKEBMM_02627.
- sn-glycerol 3-phosphate(2-) + Tetradecanoyl-phosphate (n-C14:0) → 1-tetradecanoyl-sn-glycerol 3-phosphate + hydron + hydrogenphosphate in the cytosol. Acyl-phosphate:glycerol-3-phosphate acyltransferase (C14:0), encoded by OEPKEBMM_00665.
- hydron + Phosphatidylserine (didodecanoyl, n-C12:0) → carbon dioxide + Phosphatidylethanolamine (didodecanoyl, n-C12:0) in the cytosol. Phosphatidylserine decarboxylase (n-C12:0), encoded by OEPKEBMM_03978.
- But-2-enoyl-[acyl-carrier protein] + hydron + NADH(2-) → Butyryl-ACP (n-C4:0ACP) + NAD(1-) in the cytosol. Enoyl-[acyl-carrier-protein] reductase (NADH) (n-C4:0), encoded by OEPKEBMM_02431.
- hydron + NADH(2-) + 4-oxobutanoate ⇌ Gamma-hydroxybutyrate + NAD(1-) in the cytosol. Gamma-hydroxybutyrate dehydrogenase (NADH), encoded by OEPKEBMM_04275.
- glyceraldehyde 3-phosphate(2-) + NAD(1-) + hydrogenphosphate ⇌ 3-phosphonato-D-glyceroyl phosphate(4-) + hydron + NADH(2-) in the cytosol. glyceraldehyde-3-phosphate dehydrogenase, encoded by OEPKEBMM_02334.
- hydron + Phosphatidylserine (dioctadec-11-enoyl, n-C18:1) → carbon dioxide + Phosphatidylethanolamine (dioctadec-11-enoyl, n-C18:1) in the cytosol. Phosphatidylserine decarboxylase (n-C18:1), encoded by OEPKEBMM_03978.
- 2 (S)-S-adenosyl-L-methionine + Phosphatidylethanolamine (dioctadec-11-enoyl, n-C18:1) → 2 S-adenosyl-L-homocysteine zwitterion + Cyclopropane phosphatidylethanolamine (dioctadec-11,12-cyclo-anoyl, n-C18:0 cyclo) + 2 hydron in the cytosol. Cyclopropane fatty acid synthase (Phosphatidylethanolamine, n-C18:0), encoded by OEPKEBMM_02044.
- hydron + NADH(2-) + Trans-Hex-2-enoyl-[acyl-carrier protein] → Hexanoyl-ACP (n-C6:0ACP) + NAD(1-) in the cytosol. Enoyl-[acyl-carrier-protein] reductase (NADH) (n-C6:0), encoded by OEPKEBMM_02431.
- 2-dehydro-3-deoxy-D-gluconate + NAD(1-) → Ecoli_panGEMs__C04349 + hydron + NADH(2-) in the cytosol. 2-dehydro-3-deoxy-D-gluconate:NAD+ 5-oxidoreductase, encoded by OEPKEBMM_03927.
- hydron + NADH(2-) + Trans-Oct-2-enoyl-[acyl-carrier protein] → NAD(1-) + Octanoyl-ACP (n-C8:0ACP) in the cytosol. Enoyl-[acyl-carrier-protein] reductase (NADH) (n-C8:0), encoded by OEPKEBMM_02431.
- hydron + Octanoyl-ACP (n-C8:0ACP) → Acyl carrier protein + Octanoate (protein bound) in the cytosol. Lipoyl(octanoyl) transferase, encoded by OEPKEBMM_03127.
- hydrogen peroxide + hydron + NADH(2-) → 2 water + NAD(1-) in the cytosol. NADH peroxidase (EC 1.11.1.1), encoded by OEPKEBMM_03150 and OEPKEBMM_03151. Rhea 18509.
- coenzyme A(4-) + 2 Flavodoxin semi oxidized + pyruvate ⇌ acetyl-CoA(4-) + carbon dioxide + 2 Flavodoxin reduced + hydron in the cytosol. Pyruvate synthase, encoded by (OEPKEBMM_02370 and OEPKEBMM_03078) or (OEPKEBMM_02370 and OEPKEBMM_00822).
- 2-C-methyl-D-erythritol 2,4-cyclic diphosphate(2-) + 2 Flavodoxin reduced + hydron → 2 Flavodoxin semi oxidized + (2E)-4-hydroxy-3-methylbut-2-enyl diphosphate(3-) + water in the cytosol. 2C-methyl-D-erythritol 2,4 cyclodiphosphate dehydratase, encoded by (OEPKEBMM_01159 and OEPKEBMM_00822) or (OEPKEBMM_01159 and OEPKEBMM_03078).
- 2 Flavodoxin semi oxidized + NADPH(4-) → 2 Flavodoxin reduced + hydron + NADP(3-) in the cytosol. Flavodoxin reductase (NADPH), encoded by (OEPKEBMM_04231 and OEPKEBMM_00822) or (OEPKEBMM_04231 and OEPKEBMM_03078).
- ATP(4-) + 2 Flavodoxin reduced + 2 hydron → dATP(4-) + 2 Flavodoxin semi oxidized + water in the cytosol. Ribonucleoside-triphosphate reductase (ATP) (flavodoxin), encoded by (OEPKEBMM_04231 and OEPKEBMM_03078 and OEPKEBMM_03897 and OEPKEBMM_03898) or (OEPKEBMM_04231 and OEPKEBMM_00822 and OEPKEBMM_03897 and OEPKEBMM_03898) or (OEPKEBMM_03078 and OEPKEBMM_03897) or (OEPKEBMM_00822 and OEPKEBMM_03897).
- 2 Flavodoxin reduced + GTP(4-) + 2 hydron → dGTP(4-) + 2 Flavodoxin semi oxidized + water in the cytosol. Ribonucleoside-triphosphate reductase (GTP) (flavodoxin), encoded by (OEPKEBMM_04231 and OEPKEBMM_00822 and OEPKEBMM_03897 and OEPKEBMM_03898) or (OEPKEBMM_00822 and OEPKEBMM_03897) or (OEPKEBMM_04231 and OEPKEBMM_03078 and OEPKEBMM_03897 and OEPKEBMM_03898) or (OEPKEBMM_03078 and OEPKEBMM_03897).
- CTP(4-) + 2 Flavodoxin reduced + 2 hydron → dCTP(4-) + 2 Flavodoxin semi oxidized + water in the cytosol. Ribonucleoside-triphosphate reductase (CTP) (flavodoxin), encoded by (OEPKEBMM_04231 and OEPKEBMM_03078 and OEPKEBMM_03897 and OEPKEBMM_03898) or (OEPKEBMM_04231 and OEPKEBMM_00822 and OEPKEBMM_03897 and OEPKEBMM_03898) or (OEPKEBMM_00822 and OEPKEBMM_03897) or (OEPKEBMM_03078 and OEPKEBMM_03897).
- 2 Flavodoxin reduced + 2 hydron + UTP(4-) → dUTP(4-) + 2 Flavodoxin semi oxidized + water in the cytosol. Ribonucleoside-triphosphate reductase (UTP) (flavodoxin), encoded by (OEPKEBMM_04231 and OEPKEBMM_03078 and OEPKEBMM_03897 and OEPKEBMM_03898) or (OEPKEBMM_04231 and OEPKEBMM_00822 and OEPKEBMM_03897 and OEPKEBMM_03898) or (OEPKEBMM_03078 and OEPKEBMM_03897) or (OEPKEBMM_00822 and OEPKEBMM_03897).
- hydron + Malonyl-[acyl-carrier protein] + malonyl-CoA methyl ester(4-) → carbon dioxide + coenzyme A(4-) + 3-Oxo-glutaryl-[acyl-carrier protein] methyl ester in the cytosol. 3-Oxo-glutaryl-[ACP] methyl ester synthase, encoded by OEPKEBMM_02626.
- hydron + NADPH(4-) + 3-Oxo-glutaryl-[acyl-carrier protein] methyl ester → 3-Hydroxyglutaryl-[acyl-carrier protein] methyl ester + NADP(3-) in the cytosol. 3-Oxo-glutaryl-[ACP] methyl ester reductase, encoded by OEPKEBMM_02624.
- 3-Hydroxyglutaryl-[acyl-carrier protein] methyl ester → Enoylglutaryl-[acyl-carrier protein] methyl ester + water in the cytosol. 3-Oxo-glutaryl-[ACP] methyl ester dehydratase, encoded by OEPKEBMM_03588.
- Enoylglutaryl-[acyl-carrier protein] methyl ester + hydron + NADPH(4-) → Glutaryl-[acyl-carrier protein] methyl ester + NADP(3-) in the cytosol. Enoylglutaryl-[ACP] methyl ester reductase, encoded by OEPKEBMM_02431.
- Glutaryl-[acyl-carrier protein] methyl ester + hydron + Malonyl-[acyl-carrier protein] → Acyl carrier protein + carbon dioxide + 3-Oxo-pimeloyl-[acyl-carrier protein] methyl ester in the cytosol. 3-Oxo-pimeloyl-[ACP] methyl ester synthase, encoded by OEPKEBMM_01341.
- hydron + NADPH(4-) + 3-Oxo-pimeloyl-[acyl-carrier protein] methyl ester → 3-Hydroxypimeloyl-[acyl-carrier protein] methyl ester + NADP(3-) in the cytosol. 3-Oxo-pimeloyl-[ACP] methyl ester reductase, encoded by OEPKEBMM_02624.
- 3-Hydroxypimeloyl-[acyl-carrier protein] methyl ester → Enoylpimeloyl-[acyl-carrier protein] methyl ester + water in the cytosol. 3-Oxo-pimeloyl-[ACP] methyl ester dehydratase, encoded by OEPKEBMM_03588.
- Enoylpimeloyl-[acyl-carrier protein] methyl ester + hydron + NADPH(4-) → NADP(3-) + Pimeloyl-[acyl-carrier protein] methyl ester in the cytosol. Enoylpimeloyl-[ACP] methyl ester reductase, encoded by OEPKEBMM_02431.
- water + Pimeloyl-[acyl-carrier protein] methyl ester → methanol + Pimeloyl-[acyl-carrier protein] in the cytosol. Pimeloyl-[ACP] methyl ester esterase, encoded by OEPKEBMM_00333.
- L-alanine + Pimeloyl-[acyl-carrier protein] → (8S)-8-amino-7-oxononanoic acid zwitterion + Acyl carrier protein + carbon dioxide in the cytosol. 8-amino-7-oxononanoate synthase, encoded by OEPKEBMM_02984.
- coenzyme A(4-) + 3-hydroxy-5-phosphonooxypentane-2,4-dione → acetyl-CoA(4-) + glycerone phosphate(2-) in the cytosol. 3-hydroxy-2,4-pentadione 5-phosphate thiolase, encoded by OEPKEBMM_02210.
- acetyl-CoA(4-) + DTDP-4-amino-4,6-dideoxy-D-galactose → coenzyme A(4-) + DTDP-4-acetamido-4,6-dideoxy-D-galactose + hydron in the cytosol. DTDP-4-amino-4,6-dideoxy-D-glucose acetyltransferase, encoded by OEPKEBMM_04369.
- DTDP-4-acetamido-4,6-dideoxy-D-galactose + beta-D-ManNAcA-(1->4)-alpha-D-GlcNAc-1-diphospho-ditrans,polycis-undecaprenol(3-) → dTDP(3-) + hydron + alpha-D-FucNAc4-(1->4)-beta-D-ManNAcA-(1->4)-D-GlcNAc-undecaprenyl diphosphate(3-) in the cytosol. DTDP-N-4-acetamido-4,6-dideoxy-D-galactose transferase, encoded by OEPKEBMM_04366.
- hydron + hydrogenphosphate + Cis-tetradec-7-enoyl-[acyl-carrier protein] (n-C14:1) → Acyl carrier protein + Tetradecanoyl-phosphate (n-C14:1) in the cytosol. Acyl-(acyl carrier protein):phosphate acyltransferase (C14:1), encoded by OEPKEBMM_02623 and OEPKEBMM_02627.
- sn-glycerol 3-phosphate(2-) + Tetradecanoyl-phosphate (n-C14:1) → 1-tetradec-7-enoyl-sn-glycerol 3-phosphate + hydron + hydrogenphosphate in the cytosol. Acyl-phosphate:glycerol-3-phosphate acyltransferase (C14:1), encoded by OEPKEBMM_00665.
- hydron + Cis-hexadec-9-enoyl-[acyl-carrier protein] (n-C16:1) + hydrogenphosphate → Acyl carrier protein + Hexadecanoyl-phosphate (n-C16:1) in the cytosol. Acyl-(acyl carrier protein):phosphate acyltransferase (C16:1), encoded by OEPKEBMM_02623 and OEPKEBMM_02627.
- sn-glycerol 3-phosphate(2-) + Hexadecanoyl-phosphate (n-C16:1) → 1-hexadec-9-enoyl-sn-glycerol 3-phosphate + hydron + hydrogenphosphate in the cytosol. Acyl-phosphate:glycerol-3-phosphate acyltransferase (C16:1), encoded by OEPKEBMM_00665.
- FADH2(2-) + 2 hydron + IscU with two bound [2Fe-2S] clusters → Flavin adenine dinucleotide oxidized + IscU with bound [4Fe-4S] cluster in the cytosol. ISC [4Fe-4S] Reduction, encoded by OEPKEBMM_01145.
- 4 hydron + IscU with bound [4Fe-4S] cluster → tetra-mu3-sulfido-tetrairon(2+) + IscU scaffold protein in the cytosol. ISC [4Fe-4S] Transfer, encoded by OEPKEBMM_01145 and OEPKEBMM_01146.
- 2 tetra-mu3-sulfido-tetrairon(2+) + hydrogen peroxide + 2 hydron → 2 [3Fe-4S] damaged iron-sulfur cluster + 2 iron(3+) + 2 water in the cytosol. Iron-sulfur cluster damage (peroxide, spontaneous), spontaneous (no gene).
- [3Fe-4S] damaged iron-sulfur cluster + iron(2+) → tetra-mu3-sulfido-tetrairon(2+) in the cytosol. Iron-sulfur cluster repair, encoded by OEPKEBMM_03922.
- 2 tetra-mu3-sulfido-tetrairon(2+) + 2 hydron + 2 nitric oxide → 2 [3Fe-4S] damaged iron-sulfur cluster + 2 iron(3+) + water + dinitrogen oxide in the cytosol. Iron-sulfur cluster damage (nitrous oxide, spontaneous), spontaneous (no gene).
- [2Fe-1S] desulfurated iron-sulfur cluster + IscS with bound sulfur + IscU scaffold protein → 4 hydron + IscS sulfur acceptor protein + IscU with bound [2Fe-2S] cluster in the cytosol. ISC [2Fe-2S] regeneration, encoded by OEPKEBMM_01145 and OEPKEBMM_01144.
- 4 hydron + IscU with bound [2Fe-2S] cluster → di-mu-sulfido-diiron(2+) + IscU scaffold protein in the cytosol. ISC [2Fe-2S] Transfer, encoded by OEPKEBMM_01145 and OEPKEBMM_01146.
- FADH2(2-) + 2 iron(2+) + 2 IscS with bound sulfur + IscU with bound [2Fe-2S] cluster → Flavin adenine dinucleotide oxidized + 6 hydron + 2 IscS sulfur acceptor protein + IscU with two bound [2Fe-2S] clusters in the cytosol. ISC [2Fe-2S] Synthesis II, encoded by OEPKEBMM_01144 and OEPKEBMM_01145.
- (6S)-5-formyltetrahydrofolate(2-) + hydron → water + (6R)-5,10-methenyltetrahydrofolate in the cytosol. Aminomethyltransferase, encoded by OEPKEBMM_00806. Rhea 34767.
- Dodecanoyl-ACP (n-C12:0ACP) + hydron + hydrogenphosphate → Acyl carrier protein + Dodecanoly-phosphate (n-C12:0) in the cytosol. Acyl-(acyl carrier protein):phosphate acyltransferase (C12:0), encoded by OEPKEBMM_02623 and OEPKEBMM_02627.
- Dodecanoly-phosphate (n-C12:0) + sn-glycerol 3-phosphate(2-) → 1-lauroyl-sn-glycerol 3-phosphate(2-) + hydron + hydrogenphosphate in the cytosol. Acyl-phosphate:glycerol-3-phosphate acyltransferase (C12:0), encoded by OEPKEBMM_00665.
- hydron + Palmitoyl-ACP (n-C16:0ACP) + hydrogenphosphate → Acyl carrier protein + Hexadecanoyl-phosphate (n-C16:0) in the cytosol. Acyl-(acyl carrier protein):phosphate acyltransferase (C16:0), encoded by OEPKEBMM_02623 and OEPKEBMM_02627.
- water + Hexadecanoyl-phosphate (n-C16:0) → 2 hydron + hexadecanoate + hydrogenphosphate in the cytosol. Acylphosphatase (C16:0), encoded by OEPKEBMM_02747.
- 6,7-Dihydropteridine + 3 hydron + NADPH(4-) → NADP(3-) + 5,6,7,8-tetrahydropteridine in the cytosol. Dihydropteridine reductase, encoded by OEPKEBMM_03182.
- 6,7-Dihydropteridine + 3 hydron + NADH(2-) → NAD(1-) + 5,6,7,8-tetrahydropteridine in the cytosol. Dihydropteridine reductase (NADH), encoded by OEPKEBMM_03182.
- ATP(4-) + dehydroglycinate + 1-deoxy-D-xylulose 5-phosphate(2-) + hydron + IscS with bound sulfur + NADPH(4-) → 4-methyl-5-(2-phosphonatooxyethyl)thiazole(2-) + adenosine 5'-monophosphate(2-) + carbon dioxide + 2 water + IscS sulfur acceptor protein + NADP(3-) + diphosphate(3-) in the cytosol. Thiazole phosphate synthesis, encoded by OEPKEBMM_03315 and OEPKEBMM_04167 and OEPKEBMM_01144 and OEPKEBMM_04164 and OEPKEBMM_04165.
- ATP(4-) + hydron + octanoate → adenosine 5'-monophosphate(2-) + Octanoate (protein bound) + diphosphate(3-) in the cytosol. Octanoate non-lipoylated apo domain ligase, encoded by OEPKEBMM_03777.
- ATP(4-) + hydron + Ecoli_panGEMs__h2co3 + L-threonine zwitterion → Ecoli_panGEMs__C20641 + water + diphosphate(3-) in the cytosol. ATP:L-threonyl,HCO3- adenylyltransferase, encoded by OEPKEBMM_00464.
- Ecoli_panGEMs__C17324 + Ecoli_panGEMs__C20641 → Ecoli_panGEMs__C20751 + adenosine 5'-monophosphate(2-) in the cytosol. L-threonylcarbamoyladenylate:adenine37 in tRNA N6-L-threonylcarbamoyltransferase, encoded by OEPKEBMM_00660.
- 2-Acyl-sn-glycero-3-phosphoglycerol (n-C16:0) + ATP(4-) + hexadecanoate → adenosine 5'-monophosphate(2-) + Phosphatidylglycerol (dihexadecanoyl, n-C16:0) + diphosphate(3-) in the cytosol. 2-acyl-glycerophospho-glycerol acyltransferase (n-C16:0), encoded by OEPKEBMM_00870.
- 2-Acyl-sn-glycero-3-phosphoglycerol (n-C16:0) + Phosphatidylglycerol (dihexadecanoyl, n-C16:0) → Acyl phosphatidylglycerol (n-C16:0) + sn-glycero-3-phosphoglycerol(1-) in the cytosol. Lysophospholipase L2 (acyltransferase, 2-acyl-glycerophosphoglycerol, n-C16:0), encoded by OEPKEBMM_04334.
- 2-hexadecanoyl-sn-glycero-3-phosphoethanolamine zwitterion + Phosphatidylglycerol (dihexadecanoyl, n-C16:0) → Acyl phosphatidylglycerol (n-C16:0) + glycerophosphatidylethanolamine in the cytosol. Lysophospholipase L2 (acyltransferase, 2-acyl-glycerophosphoethanolamine, n-C16:0), encoded by OEPKEBMM_04334.
- sn-glycerol 3-phosphate(2-) + Hexadecanoyl-phosphate (n-C16:0) → 1-palmitoyl-sn-glycerol 3-phosphate(2-) + hydron + hydrogenphosphate in the cytosol. Acyl-phosphate:glycerol-3-phosphate acyltransferase (C16:0), encoded by OEPKEBMM_00665.
- Dodecanoly-phosphate (n-C12:0) + water → dodecanoate + 2 hydron + hydrogenphosphate in the cytosol. Acylphosphatase (C12:0), encoded by OEPKEBMM_02747.
- water + Hexadecanoyl-phosphate (n-C16:1) → 2 hydron + palmitoleate + hydrogenphosphate in the cytosol. Acylphosphatase (C16:1), encoded by OEPKEBMM_02747.
- 2-Acyl-sn-glycero-3-phosphoethanolamine (n-C16:1) + ATP(4-) + palmitoleate → adenosine 5'-monophosphate(2-) + Phosphatidylethanolamine (dihexadec-9enoyl, n-C16:1) + diphosphate(3-) in the cytosol. 2-acyl-glycerophospho-ethanolamine acyltransferase (n-C16:1), encoded by OEPKEBMM_00870.
- 2-Acyl-sn-glycero-3-phosphoglycerol (n-C16:1) + ATP(4-) + palmitoleate → adenosine 5'-monophosphate(2-) + Phosphatidylglycerol (dihexadec-9-enoyl, n-C16:1) + diphosphate(3-) in the cytosol. 2-acyl-glycerophospho-glycerol acyltransferase (n-C16:1), encoded by OEPKEBMM_00870.
- 2-Acyl-sn-glycero-3-phosphoglycerol (n-C16:1) + Phosphatidylglycerol (dihexadec-9-enoyl, n-C16:1) → Acyl phosphatidylglycerol (n-C16:1) + sn-glycero-3-phosphoglycerol(1-) in the cytosol. Lysophospholipase L2 (acyltransferase, 2-acyl-glycerophosphoglycerol, n-C16:1), encoded by OEPKEBMM_04334.
- 2 (S)-S-adenosyl-L-methionine + Phosphatidylglycerol (dihexadec-9-enoyl, n-C16:1) → 2 S-adenosyl-L-homocysteine zwitterion + Cyclopropane phosphatidylglycerol (dihexadec-9,10-cyclo-anoyl, n-C16:0 cyclo) + 2 hydron in the cytosol. Cyclopropane fatty acid synthase (Phosphatidylglycerol, n-C16:0), encoded by OEPKEBMM_02044.
- 2-Acyl-sn-glycero-3-phosphoethanolamine (n-C16:1) + Phosphatidylglycerol (dihexadec-9-enoyl, n-C16:1) → Acyl phosphatidylglycerol (n-C16:1) + glycerophosphatidylethanolamine in the cytosol. Lysophospholipase L2 (acyltransferase, 2-acyl-glycerophosphoethanolamine, n-C16:1), encoded by OEPKEBMM_04334.
- water + Tetradecanoyl-phosphate (n-C14:1) → 2 hydron + hydrogenphosphate + myristoleate in the cytosol. Acylphosphatase (C14:1), encoded by OEPKEBMM_02747.
- 2-Acyl-sn-glycero-3-phosphoethanolamine (n-C14:1) + ATP(4-) + myristoleate → adenosine 5'-monophosphate(2-) + Phosphatidylethanolamine (ditetradec-7-enoyl, n-C14:1) + diphosphate(3-) in the cytosol. 2-acyl-glycerophospho-ethanolamine acyltransferase (n-C14:1), encoded by OEPKEBMM_00870.
- 2-Acyl-sn-glycero-3-phosphoglycerol (n-C14:1) + ATP(4-) + myristoleate → adenosine 5'-monophosphate(2-) + Phosphatidylglycerol (ditetradec-7-enoyl, n-C14:1) + diphosphate(3-) in the cytosol. 2-acyl-glycerophospho-glycerol acyltransferase (n-C14:1), encoded by OEPKEBMM_00870.
- 2-Acyl-sn-glycero-3-phosphoglycerol (n-C14:1) + Phosphatidylglycerol (ditetradec-7-enoyl, n-C14:1) → Acyl phosphatidylglycerol (n-C14:1) + sn-glycero-3-phosphoglycerol(1-) in the cytosol. Lysophospholipase L2 (acyltransferase, 2-acyl-glycerophosphoglycerol, n-C14:1), encoded by OEPKEBMM_04334.
- 2-Acyl-sn-glycero-3-phosphoethanolamine (n-C14:1) + Phosphatidylglycerol (ditetradec-7-enoyl, n-C14:1) → Acyl phosphatidylglycerol (n-C14:1) + glycerophosphatidylethanolamine in the cytosol. Lysophospholipase L2 (acyltransferase, 2-acyl-glycerophosphoethanolamine, n-C14:1), encoded by OEPKEBMM_04334.
- acetyl-CoA(4-) + L-phenylalanine zwitterion → Ecoli_panGEMs__C03519 + coenzyme A(4-) in the cytosol. acetyl-CoA:L-phenylalanine N-acetyltransferase, encoded by OEPKEBMM_00306.
- acetyl-CoA(4-) + Rhamanosyl-N-acetylglucosamyl-undecaprenyl diphosphate → O-acetyl-rhamanosyl-N-acetylglucosamyl-undecaprenyl diphosphate + coenzyme A(4-) in the cytosol. Rhamanosyl-N-acetylglucosamyl-undecaprenyl diphosphate O-acetyltransferase (LPS O16 antigen biosynthesis), encoded by GAP.